Cardiolipin Biosynthesis CL(20:5(5Z,8Z,11Z,14Z,17Z)/18:0/22:6(4Z,7Z,10Z,13Z,16Z,19Z)/18:0) (SMP0238861)

Organism: Homo sapiens
Category: Metabolite Pathway / Metabolic

Summary
Cardiolipin (CL) is an important component of the inner mitochondrial membrane where it constitutes about 20% of the total lipid composition. It is essential for the optimal function of numerous enzymes that are involved in mitochondrial energy metabolism (Wikipedia). Cardiolipin biosynthesis occurs mainly in the mitochondria, but there also exists an alternative synthesis route for CDP-diacylglycerol that takes place in the endoplasmic reticulum. This second route may supplement this pathway. All membrane-localized enzymes are coloured dark green in the image. First, dihydroxyacetone phosphate (or glycerone phosphate) from glycolysis is used by the cytosolic enzyme glycerol-3-phosphate dehydrogenase [NAD(+)] to synthesize sn-glycerol 3-phosphate. Second, the mitochondrial outer membrane enzyme glycerol-3-phosphate acyltransferase esterifies an acyl-group to the sn-1 position of sn-glycerol 3-phosphate to form 1-acyl-sn-glycerol 3-phosphate (lysophosphatidic acid or LPA). Third, the enzyme 1-acyl-sn-glycerol-3-phosphate acyltransferase converts LPA into phosphatidic acid (PA or 1,2-diacyl-sn-glycerol 3-phosphate) by esterifying an acyl-group to the sn-2 position of the glycerol backbone. PA is then transferred to the inner mitochondrial membrane to continue cardiolipin synthesis. Fourth, magnesium-dependent phosphatidate cytidylyltransferase catalyzes the conversion of PA into CDP-diacylglycerol. Fifth, CDP-diacylglycerol--glycerol-3-phosphate 3-phosphatidyltransferase synthesizes phosphatidylglycerophosphate (PGP). Sixth, phosphatidylglycerophosphatase and protein-tyrosine phosphatase dephosphorylates PGP to form phosphatidylglycerol (PG). Last, cardiolipin synthase catalyzes the synthesis of cardiolipin by transferring a phosphatidyl group from a second CDP-diacylglycerol to PG. It requires a divalent metal cation cofactor.

Reactions among these elements
1. Dihydroxyacetone phosphate + NADH => Glycerol 3-phosphate + NAD; catalysed by Glycerol-3-phosphate dehydrogenase [NAD(+)], cytoplasmic (GPD1)
2. Eicosapentaenoyl-CoA + Glycerol 3-phosphate => Coenzyme A + LysoPA(20:5(5Z,8Z,11Z,14Z,17Z)/0:0); catalysed by Glycerol-3-phosphate acyltransferase (GPAM)

Proteins
Glycerol-3-phosphate dehydrogenase [NAD(+)], cytoplasmic (GPD1, P21695); 1-Acyl-sn-glycerol-3-phosphate acyltransferase epsilon (AGPAT5, Q9NUQ2); Phosphatidate cytidylyltransferase 2 (CDS2, O95674); CDP-diacylglycerol--glycerol-3-phosphate 3-phosphatidyltransferase, mitochondrial (PGS1, Q32NB8); Phosphatidylglycerophosphatase and protein-tyrosine phosphatase 1 (PTPMT1, Q8WUK0); Cardiolipin synthase (CRLS1, Q9UJA2); Glycerol-3-phosphate acyltransferase

Genes in the diagram
GPAM

Metabolites
CDP-DG(22:6(4Z,7Z,10Z,13Z,16Z,19Z)/18:0); Coenzyme A; Cytidine monophosphate; Cytidine triphosphate; Dihydroxyacetone phosphate; Eicosapentaenoyl-CoA; Glycerol 3-phosphate; Hydrogen Ion; LysoPA(20:5(5Z,8Z,11Z,14Z,17Z)/0:0); NAD; NADH; PA(20:5(5Z,8Z,11Z,14Z,17Z)/18:0); PG(16:0/16:0); Phosphate; Pyrophosphate; Stearoyl-CoA; Water

References
PMID 16678169, PMID 21173190, PMID 22409430, PMID 18238778, PMID 16460752, PMID 24549054, PMID 7772607, PMID 14702039, PMID 17974005